Cardiolipin Biosynthesis CL(18:1(9Z)/14:0/22:6(4Z,7Z,10Z,13Z,16Z,19Z)/18:4(6Z,9Z,12Z,15Z)) (SMP0291473)

Organism: Mus musculus
Category: Metabolite Pathway / Metabolic

Summary
Cardiolipin (CL) is an important component of the inner mitochondrial membrane where it constitutes about 20% of the total lipid composition. It is essential for the optimal function of numerous enzymes that are involved in mitochondrial energy metabolism (Wikipedia). Cardiolipin biosynthesis occurs mainly in the mitochondria, but there also exists an alternative synthesis route for CDP-diacylglycerol that takes place in the endoplasmic reticulum. This second route may supplement this pathway. All membrane-localized enzymes are coloured dark green in the image. First, dihydroxyacetone phosphate (or glycerone phosphate) from glycolysis is used by the cytosolic enzyme glycerol-3-phosphate dehydrogenase [NAD(+)] to synthesize sn-glycerol 3-phosphate. Second, the mitochondrial outer membrane enzyme glycerol-3-phosphate acyltransferase esterifies an acyl-group to the sn-1 position of sn-glycerol 3-phosphate to form 1-acyl-sn-glycerol 3-phosphate (lysophosphatidic acid or LPA). Third, the enzyme 1-acyl-sn-glycerol-3-phosphate acyltransferase converts LPA into phosphatidic acid (PA or 1,2-diacyl-sn-glycerol 3-phosphate) by esterifying an acyl-group to the sn-2 position of the glycerol backbone. PA is then transferred to the inner mitochondrial membrane to continue cardiolipin synthesis. Fourth, magnesium-dependent phosphatidate cytidylyltransferase catalyzes the conversion of PA into CDP-diacylglycerol. Fifth, CDP-diacylglycerol--glycerol-3-phosphate 3-phosphatidyltransferase synthesizes phosphatidylglycerophosphate (PGP). Sixth, phosphatidylglycerophosphatase and protein-tyrosine phosphatase dephosphorylates PGP to form phosphatidylglycerol (PG). Last, cardiolipin synthase catalyzes the synthesis of cardiolipin by transferring a phosphatidyl group from a second CDP-diacylglycerol to PG. It requires a divalent metal cation cofactor.

Reactions among these elements
1. Dihydroxyacetone phosphate + NADH => Glycerol 3-phosphate + NAD; catalysed by Glycerol-3-phosphate dehydrogenase [NAD(+)], cytoplasmic (Gpd1)
2. Oleoyl-CoA + Glycerol 3-phosphate => Coenzyme A + LysoPA(18:1(9Z)/0:0); catalysed by Glycerol-3-phosphate acyltransferase (Gpam), glycerol-3-phosphate acyltransferase

Proteins
Glycerol-3-phosphate dehydrogenase [NAD(+)], cytoplasmic (Gpd1, P13707); Glycerol-3-phosphate dehydrogenase [NAD(+)], cytoplasmic (Gpd1, Q5DTS5); 1-Acyl-sn-glycerol-3-phosphate acyltransferase epsilon (Agpat5, Q9D1E8); 1-acyl-sn-glycerol-3-phosphate acyltransferase epsilon (Agpat5, Q8CGN6); Phosphatidate cytidylyltransferase 2 (Cds2, Q99L43); Phosphatidate cytidylyltransferase 2 (Cds2, Q6NSU1); CDP-diacylglycerol--glycerol-3-phosphate 3-phosphatidyltransferase, mitochondrial (Pgs1, Q8BHF7); CDP-diacylglycerol--glycerol-3-phosphate 3-phosphatidyltransferase, mitochondrial (Pgs1, Q8R4R7); Phosphatidylglycerophosphatase and protein-tyrosine phosphatase 1 (Ptpmt1, Q66GT5); Phosphatidylglycerophosphatase and protein-tyrosine phosphatase 1 (Ptpmt1, Q9D622); Glycerol-3-phosphate acyltransferase; Cardiolipin synthase

Genes in the diagram
Gpam, Crls1

Metabolites
CDP-DG(18:1(9Z)/14:0); Coenzyme A; Cytidine monophosphate; Cytidine triphosphate; Dihydroxyacetone phosphate; Glycerol 3-phosphate; Hydrogen Ion; LysoPA(18:1(9Z)/0:0); NAD; NADH; Oleoyl-CoA; PA(18:1(9Z)/14:0); PG(16:0/16:0); PGP(18:1(9Z)/14:0); Phosphate; Pyrophosphate; Tetradecanoyl-CoA ; Water

References
PMID 3027100, PMID 3755721, PMID 3015943, PMID 1721057, PMID 16682971, PMID 16141072